Nucleotide metabolism - Streptomyces lydicus 103
KEGG pathway slc01232
Organism: Streptomyces lydicus 103 (Prokaryotes > Bacteria > Actinomycetota > Streptomyces)
Projected from a reference pathway through KEGG orthologs, so not all of it need apply to this organism.
Only part of this genome's gene assignments is listed here.
Class: Pathway map

Deoxyribonucleotide biosynthesis, ADP/GDP/CDP/UDP => dATP/dGTP/dCTP/dUTP (module M00053, complete in this genome)
1. ADP => dADP. dADP + Thioredoxin disulfide + H2O <=> Thioredoxin + ADP (R02017, EC 1.17.4.1). Catalysed by ribonucleoside-diphosphate reductase alpha chain: SL103_27110, SL103_29680; ribonucleoside-diphosphate reductase beta chain: SL103_29685.
2. dADP <=> dATP. ATP + dADP <=> ADP + dATP (R01137, EC 2.7.4.6). Catalysed by nucleoside-diphosphate kinase: SL103_06040.
3. New starting compound: GDP => dGDP. dGDP + Thioredoxin disulfide + H2O <=> GDP + Thioredoxin (R02019, EC 1.17.4.1). Catalysed by ribonucleoside-diphosphate reductase alpha chain: SL103_27110, SL103_29680; ribonucleoside-diphosphate reductase beta chain: SL103_29685.
4. dGDP <=> dGTP. ATP + dGDP <=> ADP + dGTP (R01857, EC 2.7.4.6). Catalysed by nucleoside-diphosphate kinase: SL103_06040.
5. New starting compound: CDP => dCDP. dCDP + Thioredoxin disulfide + H2O <=> Thioredoxin + CDP (R02024, EC 1.17.4.1). Catalysed by ribonucleoside-diphosphate reductase alpha chain: SL103_27110, SL103_29680; ribonucleoside-diphosphate reductase beta chain: SL103_29685.
6. dCDP <=> dCTP. ATP + dCDP <=> ADP + dCTP (R02326, EC 2.7.4.6). Catalysed by nucleoside-diphosphate kinase: SL103_06040.
7. New starting compound: UDP <=> dUDP. dUDP + Thioredoxin disulfide + H2O <=> Thioredoxin + UDP (R02018, EC 1.17.4.1). Catalysed by ribonucleoside-diphosphate reductase alpha chain: SL103_27110, SL103_29680; ribonucleoside-diphosphate reductase beta chain: SL103_29685.
8. dUDP <=> dUTP. ATP + dUDP <=> ADP + dUTP (R02331, EC 2.7.4.6). Catalysed by nucleoside-diphosphate kinase: SL103_06040.

Pyrimidine deoxyribonucleotide biosynthesis, UDP => dTTP (module M00938, complete in this genome)
1. UDP <=> dUDP. Reaction R02018 (SL103_27110, SL103_29680, SL103_29685), as in step 7 of module M00053.
2. dUDP <=> dUTP. Reaction R02331 (SL103_06040), as in step 8 of module M00053.
3. dUTP => dUMP. dUTP + H2O <=> dUMP + Diphosphate (R02100, EC 3.6.1.23). Catalysed by dUTP diphosphatase: SL103_26785.
4. dUMP => dTMP. 5,10-Methylenetetrahydrofolate + dUMP + NADPH + H+ <=> Tetrahydrofolate + dTMP + NADP+ (R06613, EC 2.1.1.148). Catalysed by thymidylate synthase (FAD): SL103_27400.
5. dTMP => dTDP. ATP + dTMP <=> ADP + dTDP (R02094, EC 2.7.4.9). Catalysed by dTMP kinase: SL103_33625.
6. dTDP <=> dTTP. ATP + dTDP <=> ADP + dTTP (R02093, EC 2.7.4.6). Catalysed by nucleoside-diphosphate kinase: SL103_06040.

Guanine ribonucleotide biosynthesis, IMP => GDP,GTP (module M00050, complete in this genome)
1. IMP => Xanthosine 5'-phosphate. IMP + NAD+ + H2O <=> Xanthosine 5'-phosphate + NADH + H+ (R01130, EC 1.1.1.205). Catalysed by IMP dehydrogenase: SL103_02530, SL103_02535.
2. Xanthosine 5'-phosphate => GMP. ATP + Xanthosine 5'-phosphate + Ammonia <=> AMP + Diphosphate + GMP (R01230, EC 6.3.5.2). Catalysed by GMP synthase (glutamine-hydrolysing): SL103_31815. Alternatively: ATP + Xanthosine 5'-phosphate + L-Glutamine + H2O <=> AMP + Diphosphate + GMP + L-Glutamate (R01231, EC 6.3.5.2). Catalysed by GMP synthase (glutamine-hydrolysing): SL103_31815.
3. GMP <=> GDP. ATP + GMP <=> ADP + GDP (R00332, EC 2.7.4.8). Catalysed by guanylate kinase: SL103_12140.
4. GDP <=> GTP. ATP + GDP <=> ADP + GTP (R00330, EC 2.7.4.6). Catalysed by nucleoside-diphosphate kinase: SL103_06040.

Pyrimidine ribonucleotide biosynthesis, UMP => UDP/UTP,CDP/CTP (module M00052, complete in this genome)
1. UMP <=> UDP. ATP + UMP <=> ADP + UDP (R00158, EC 2.7.4.22). Catalysed by uridylate kinase: SL103_27785.
2. UDP <=> UTP. ATP + UDP <=> ADP + UTP (R00156, EC 2.7.4.6). Catalysed by nucleoside-diphosphate kinase: SL103_06040.
3. UTP => CTP. ATP + UTP + Ammonia <=> ADP + Orthophosphate + CTP (R00571, EC 6.3.4.2). Catalysed by CTP synthase: SL103_10390. Alternatively: ATP + UTP + L-Glutamine + H2O <=> ADP + Orthophosphate + CTP + L-Glutamate (R00573, EC 6.3.4.2). Catalysed by CTP synthase: SL103_10390.
4. CTP <=> CDP. ATP + CDP <=> ADP + CTP (R00570, EC 2.7.4.6). Catalysed by nucleoside-diphosphate kinase: SL103_06040.

Adenine ribonucleotide degradation, AMP => Urate (module M00958, complete in this genome)
1. AMP => IMP. Reaction R00181.
2. IMP => Inosine. IMP + H2O <=> Inosine + Orthophosphate (R01126, EC 3.1.3.5). Catalysed by 5'-nucleotidase: SL103_11675, SL103_32630; 5'-nucleotidase: SL103_05100.
3. From the substrate of step 1: AMP => Adenosine. AMP + H2O <=> Adenosine + Orthophosphate (R00183, EC 3.1.3.5). Catalysed by 5'-nucleotidase: SL103_11675, SL103_32630; 5'-nucleotidase: SL103_05100.
4. Adenosine => Inosine. Adenosine + H2O <=> Inosine + Ammonia (R01560, EC 3.5.4.4). Catalysed by adenosine deaminase: SL103_02120, SL103_31195; purine-nucleoside/S-methyl-5'-thioadenosine phosphorylase / adenosine deaminase: SL103_08870.
5. Inosine <=> Hypoxanthine. Inosine + Orthophosphate <=> Hypoxanthine + alpha-D-Ribose 1-phosphate (R01863, EC 2.4.2.1). Catalysed by purine-nucleoside phosphorylase: SL103_31115; purine-nucleoside/S-methyl-5'-thioadenosine phosphorylase / adenosine deaminase: SL103_08870.
6. Hypoxanthine => Xanthine. Hypoxanthine + NAD+ + H2O <=> Xanthine + NADH + H+ (R01768, EC 1.17.1.4). Catalysed by xanthine dehydrogenase YagR molybdenum-binding subunit: SL103_22185, SL103_25600; xanthine dehydrogenase YagS FAD-binding subunit: SL103_22190, SL103_25605; xanthine dehydrogenase YagT iron-sulfur-binding subunit: SL103_22195, SL103_25610.
7. Xanthine => Urate. Xanthine + NAD+ + H2O <=> Urate + NADH + H+ (R02103, EC 1.17.1.4). Catalysed by xanthine dehydrogenase YagR molybdenum-binding subunit: SL103_22185, SL103_25600; xanthine dehydrogenase YagS FAD-binding subunit: SL103_22190, SL103_25605; xanthine dehydrogenase YagT iron-sulfur-binding subunit: SL103_22195, SL103_25610.

Adenine ribonucleotide biosynthesis, IMP => ADP,ATP (module M00049, complete in this genome)
1. IMP => N6-(1,2-Dicarboxyethyl)-AMP. GTP + IMP + L-Aspartate <=> GDP + Orthophosphate + N6-(1,2-Dicarboxyethyl)-AMP (R01135, EC 6.3.4.4). Catalysed by adenylosuccinate synthase: SL103_01135.
2. N6-(1,2-Dicarboxyethyl)-AMP => AMP. N6-(1,2-Dicarboxyethyl)-AMP <=> Fumarate + AMP (R01083, EC 4.3.2.2). Catalysed by adenylosuccinate lyase: SL103_20910.
3. AMP <=> ADP. ATP + AMP <=> 2 ADP (R00127, EC 2.7.4.3). Catalysed by adenylate kinase: SL103_02315.
4. ADP <=> ATP. ATP + NDP <=> ADP + Nucleoside triphosphate (R00331, EC 2.7.4.6). Catalysed by nucleoside-diphosphate kinase: SL103_06040.

Guanine ribonucleotide degradation, GMP => Urate (module M00959, complete in this genome)
1. GMP => Guanosine. GMP + H2O <=> Guanosine + Orthophosphate (R01227, EC 3.1.3.5). Catalysed by 5'-nucleotidase: SL103_11675, SL103_32630; 5'-nucleotidase: SL103_05100.
2. Guanosine <=> Guanine. Guanosine + Orthophosphate <=> Guanine + alpha-D-Ribose 1-phosphate (R02147, EC 2.4.2.1). Catalysed by purine-nucleoside phosphorylase: SL103_31115; purine-nucleoside/S-methyl-5'-thioadenosine phosphorylase / adenosine deaminase: SL103_08870.
3. Guanine => Xanthine. Guanine + H2O <=> Xanthine + Ammonia (R01676, EC 3.5.4.3). Catalysed by guanine deaminase: SL103_13040.
4. Xanthine => Urate. Reaction R02103 (SL103_22185, SL103_25600, SL103_22190, SL103_25605, SL103_22195, SL103_25610), as in step 7 of module M00958.

Further reactions
- Adenine <=> AMP. AMP + Diphosphate <=> Adenine + 5-Phospho-alpha-D-ribose 1-diphosphate (R00190, EC 2.4.2.7). Catalysed by adenine phosphoribosyltransferase: SL103_11965.
- Adenine => Hypoxanthine. Adenine + H2O <=> Hypoxanthine + Ammonia (R01244, EC 3.5.4.2). Catalysed by adenine deaminase: SL103_06750.
- Hypoxanthine => IMP. IMP + Diphosphate <=> Hypoxanthine + 5-Phospho-alpha-D-ribose 1-diphosphate (R01132, EC 2.4.2.8). Catalysed by hypoxanthine phosphoribosyltransferase: SL103_33405.
- GMP => IMP. IMP + Ammonia + NADP+ <=> GMP + NADPH + H+ (R01134, EC 1.7.1.7). Catalysed by GMP reductase: SL103_12235.
- dGTP => Deoxyguanosine. dGTP + H2O <=> Deoxyguanosine + Triphosphate (R01856, EC 3.1.5.1). Catalysed by dGTPase: SL103_06760, SL103_28640.
- dGMP => Deoxyguanosine. dGMP + H2O <=> Deoxyguanosine + Orthophosphate (R01968, EC 3.1.3.5). Catalysed by 5'-nucleotidase: SL103_11675, SL103_32630; 5'-nucleotidase: SL103_05100.
- Deoxyguanosine <=> Guanine. Deoxyguanosine + Orthophosphate <=> Guanine + 2-Deoxy-D-ribose 1-phosphate (R01969, EC 2.4.2.1). Catalysed by purine-nucleoside phosphorylase: SL103_31115.
- Guanine => GMP. GMP + Diphosphate <=> Guanine + 5-Phospho-alpha-D-ribose 1-diphosphate (R01229, EC 2.4.2.8). Catalysed by hypoxanthine phosphoribosyltransferase: SL103_33405.
- dGMP <=> dGDP. ATP + dGMP <=> ADP + dGDP (R02090, EC 2.7.4.8). Catalysed by guanylate kinase: SL103_12140.
- Cytosine => Uracil. Cytosine + H2O <=> Uracil + Ammonia (R00974, EC 3.5.4.1). Catalysed by cytosine/creatinine deaminase: SL103_02085; cytosine/creatinine deaminase: SL103_01655.
- Uracil => UMP. UMP + Diphosphate <=> Uracil + 5-Phospho-alpha-D-ribose 1-diphosphate (R00966, EC 2.4.2.9). Catalysed by uracil phosphoribosyltransferase: SL103_34615; pyrimidine operon attenuation protein / uracil phosphoribosyltransferase: SL103_12095.
- UMP => Uridine. UMP + H2O <=> Uridine + Orthophosphate (R00963, EC 3.1.3.5). Catalysed by 5'-nucleotidase: SL103_11675, SL103_32630; 5'-nucleotidase: SL103_05100.
- Uridine => UMP. ATP + Uridine <=> ADP + UMP (R00964, EC 2.7.1.48). Catalysed by uridine kinase: SL103_15870, SL103_31150.
- Uridine => UMP. GTP + Uridine <=> GDP + UMP (R00968, EC 2.7.1.48). Catalysed by uridine kinase: SL103_15870, SL103_31150.
- Uridine => Uracil. Uridine + H2O <=> Uracil + D-Ribose (R01080, EC 3.2.2.3). Catalysed by inosine/uridine nucleosidase: rihB (SL103_21850).
- CMP => Cytidine. CMP + H2O <=> Cytidine + Orthophosphate (R00511, EC 3.1.3.5). Catalysed by 5'-nucleotidase: SL103_11675, SL103_32630; 5'-nucleotidase: SL103_05100.
- Cytidine => CMP. ATP + Cytidine <=> ADP + CMP (R00513, EC 2.7.1.48). Catalysed by uridine kinase: SL103_15870, SL103_31150.
- CMP <=> CDP. ATP + CMP <=> ADP + CDP (R00512, EC 2.7.4.25). Catalysed by CMP/dCMP kinase: SL103_10455, SL103_34315.
- Cytidine => CMP. GTP + Cytidine <=> GDP + CMP (R00517, EC 2.7.1.48). Catalysed by uridine kinase: SL103_15870, SL103_31150.
- Cytidine => Uridine. Cytidine + H2O <=> Uridine + Ammonia (R01878, EC 3.5.4.5). Catalysed by cytidine deaminase: SL103_31240.
- dUMP => dUDP. ATP + dUMP <=> ADP + dUDP (R02098, EC 2.7.4.9). Catalysed by dTMP kinase: SL103_33625.
- dUMP => Deoxyuridine. dUMP + H2O <=> Deoxyuridine + Orthophosphate (R02102, EC 3.1.3.5). Catalysed by 5'-nucleotidase: SL103_11675, SL103_32630; 5'-nucleotidase: SL103_05100.
- Deoxyuridine => dUMP. ATP + Deoxyuridine <=> ADP + dUMP (R02099, EC 2.7.1.21). Catalysed by thymidine kinase: SL103_26885.
- dCMP => Deoxycytidine. dCMP + H2O <=> Deoxycytidine + Orthophosphate (R01664, EC 3.1.3.5). Catalysed by 5'-nucleotidase: SL103_11675, SL103_32630; 5'-nucleotidase: SL103_05100.
- dCMP <=> dCDP. ATP + dCMP <=> ADP + dCDP (R01665, EC 2.7.4.25). Catalysed by CMP/dCMP kinase: SL103_10455, SL103_34315.
- Deoxycytidine => Deoxyuridine. Deoxycytidine + H2O <=> Deoxyuridine + Ammonia (R02485, EC 3.5.4.5). Catalysed by cytidine deaminase: SL103_31240.
- dCTP => dUTP. dCTP + H2O <=> dUTP + Ammonia (R02325, EC 3.5.4.13). Catalysed by dCTP deaminase: SL103_00965.
- dTMP => Thymidine. dTMP + H2O <=> Thymidine + Orthophosphate (R01569, EC 3.1.3.5). Catalysed by 5'-nucleotidase: SL103_11675, SL103_32630; 5'-nucleotidase: SL103_05100.
- Thymidine => dTMP. ATP + Thymidine <=> ADP + dTMP (R01567, EC 2.7.1.21). Catalysed by thymidine kinase: SL103_26885.
- Thymidine <=> Thymine. Thymidine + Orthophosphate <=> Thymine + 2-Deoxy-D-ribose 1-phosphate (R01570, EC 2.4.2.4). Catalysed by thymidine phosphorylase: SL103_31235.
- dTTP => dTMP. dTTP + H2O <=> dTMP + Diphosphate (R11323, EC 3.6.1.-). Catalysed by nucleoside triphosphate pyrophosphatase: SL103_31050.
- Inosine => Hypoxanthine. Inosine + H2O <=> Hypoxanthine + D-Ribose (R01770, EC 3.2.2.2). Catalysed by inosine/uridine nucleosidase: rihB.
- Adenosine <=> AMP. ATP + Adenosine <=> ADP + AMP (R00185, EC 2.7.1.20). Catalysed by adenosine kinase: SL103_08500.
- Adenosine <=> Adenine. Adenosine + Orthophosphate <=> Adenine + alpha-D-Ribose 1-phosphate (R01561, EC 2.4.2.1). Catalysed by purine-nucleoside phosphorylase: SL103_31115; purine-nucleoside/S-methyl-5'-thioadenosine phosphorylase / adenosine deaminase: SL103_08870.
- Xanthine => Xanthosine 5'-phosphate. Xanthosine 5'-phosphate + Diphosphate <=> Xanthine + 5-Phospho-alpha-D-ribose 1-diphosphate (R02142, EC 2.4.2.8). Catalysed by hypoxanthine phosphoribosyltransferase: SL103_33405.
- Xanthosine 5'-phosphate => Xanthosine. Xanthosine 5'-phosphate + H2O <=> Xanthosine + Orthophosphate (R02719, EC 3.1.3.5). Catalysed by 5'-nucleotidase: SL103_11675, SL103_32630; 5'-nucleotidase: SL103_05100.
- Xanthosine <=> Xanthine. Xanthosine + Orthophosphate <=> Xanthine + alpha-D-Ribose 1-phosphate (R02297, EC 2.4.2.1). Catalysed by purine-nucleoside phosphorylase: SL103_31115.
- UTP => UMP. UTP + H2O <=> UMP + Diphosphate (R00662, EC 3.6.1.-). Catalysed by nucleoside triphosphate pyrophosphatase: SL103_31050.
- CTP => CMP. CTP + H2O <=> CMP + Diphosphate (R00515, EC 3.6.1.-). Catalysed by nucleoside triphosphate pyrophosphatase: SL103_31050.
- XTP => Xanthosine 5'-phosphate. XTP + H2O <=> Xanthosine 5'-phosphate + Diphosphate (R02720, EC 3.6.1.66). Catalysed by XTP/dITP diphosphohydrolase: SL103_04810.
- dIDP <=> dITP. ATP + dIDP <=> ADP + dITP (R03530, EC 2.7.4.6). Catalysed by nucleoside-diphosphate kinase: SL103_06040.
- dITP => 2'-Deoxyinosine 5'-phosphate. dITP + H2O <=> 2'-Deoxyinosine 5'-phosphate + Diphosphate (R03531, EC 3.6.1.66). Catalysed by XTP/dITP diphosphohydrolase: SL103_04810.
- 2'-Deoxyinosine 5'-phosphate => Deoxyinosine. 2'-Deoxyinosine 5'-phosphate + H2O <=> Deoxyinosine + Orthophosphate (R12958, EC 3.1.3.5). Catalysed by 5'-nucleotidase: SL103_11675, SL103_32630; 5'-nucleotidase: SL103_05100.
- Deoxyinosine <=> Hypoxanthine. Deoxyinosine + Orthophosphate <=> Hypoxanthine + 2-Deoxy-D-ribose 1-phosphate (R02748, EC 2.4.2.1). Catalysed by purine-nucleoside phosphorylase: SL103_31115.
- IDP <=> ITP. ATP + IDP <=> ADP + ITP (R00722, EC 2.7.4.6). Catalysed by nucleoside-diphosphate kinase: SL103_06040.
- dAMP <=> dADP. ATP + dAMP <=> ADP + dADP (R01547, EC 2.7.4.3). Catalysed by adenylate kinase: SL103_02315.
- dAMP => Deoxyadenosine. dAMP + H2O <=> Deoxyadenosine + Orthophosphate (R02088, EC 3.1.3.5). Catalysed by 5'-nucleotidase: SL103_11675, SL103_32630; 5'-nucleotidase: SL103_05100.
- Deoxyadenosine => Deoxyinosine. Deoxyadenosine + H2O <=> Deoxyinosine + Ammonia (R02556, EC 3.5.4.4). Catalysed by adenosine deaminase: SL103_02120, SL103_31195.
- Deoxyadenosine <=> Adenine. Deoxyadenosine + Orthophosphate <=> Adenine + 2-Deoxy-D-ribose 1-phosphate (R02557, EC 2.4.2.1). Catalysed by purine-nucleoside phosphorylase: SL103_31115.

Modules complete in this genome
- Adenine ribonucleotide biosynthesis, IMP => ADP,ATP (M00049)
- Guanine ribonucleotide biosynthesis, IMP => GDP,GTP (M00050)
- Pyrimidine ribonucleotide biosynthesis, UMP => UDP/UTP,CDP/CTP (M00052)
- Deoxyribonucleotide biosynthesis, ADP/GDP/CDP/UDP => dATP/dGTP/dCTP/dUTP (M00053)
- Pyrimidine deoxyribonucleotide biosynthesis, UDP => dTTP (M00938)
- Guanine ribonucleotide degradation, GMP => Urate (M00959)
- Adenine ribonucleotide degradation, AMP => Urate (M00958)
